One subsystem of BiGGr 562_28395, a genome-scale metabolic model of Escherichia coli (genome 562.28395): 9 reactions and 13 genes.
The model file names no subsystems; reactions are grouped by the subsystem or pathway that their identifiers have in BiGG, VMH, KEGG or MetaCyc, so a group may be only a fragment of its pathway.

1. alanine racemase, EC 5.1.1.1
   L-alanine ⇌ D-alanine  (cytosol)
   Genes: FMGBINNB_01184 or FMGBINNB_04057

2. D-Amino acid dehydrogenase
   FAD + D-alanine + H2O → FADH2(2-) + ammonium + pyruvate  (cytosol)
   Genes: FMGBINNB_01183

3. L-alanine transaminase, EC 2.6.1.2
   2-oxoglutarate(2-) + L-alanine ⇌ L-glutamate(1-) + pyruvate  (cytosol)
   Genes: FMGBINNB_02294 or FMGBINNB_02383

4. aspartate transaminase, EC 2.6.1.1
   2-oxoglutarate(2-) + L-aspartate(1-) ⇌ L-glutamate(1-) + oxaloacetate(2-)  (cytosol)
   Genes: FMGBINNB_00927 or FMGBINNB_04058

5. L-asparaginase, EC 3.5.1.1, 3.5.1.38, 3.5.5.4
   L-asparagine + H2O → L-aspartate(1-) + ammonium  (periplasm)
   Genes: FMGBINNB_02957

6. L-aspartase, EC 4.3.1.1
   L-aspartate(1-) → fumarate(2-) + ammonium  (cytosol)
   Genes: FMGBINNB_04147

7. L-asparaginase, EC 3.5.1.1, 3.5.1.38, 3.5.5.4
   L-asparagine + H2O → L-aspartate(1-) + ammonium  (cytosol)
   Genes: FMGBINNB_01770 or FMGBINNB_00827

8. asparagine synthetase, EC 6.3.1.1, 6.3.5.4
   L-aspartate(1-) + ATP(4-) + ammonium → adenosine 5'-monophosphate(2-) + L-asparagine + hydron + diphosphate(3-)  (cytosol)
   Genes: FMGBINNB_03745 or FMGBINNB_00671

9. asparagine synthase (glutamine-hydrolysing), EC 6.3.5.4
   L-aspartate(1-) + ATP(4-) + L-glutamine + H2O → adenosine 5'-monophosphate(2-) + L-asparagine + L-glutamate(1-) + hydron + diphosphate(3-)  (cytosol)
   Genes: FMGBINNB_00671

Genes: FMGBINNB_01184, FMGBINNB_04057, FMGBINNB_02294, FMGBINNB_02383, FMGBINNB_00927, FMGBINNB_04058, FMGBINNB_04147, FMGBINNB_01770, FMGBINNB_00827, FMGBINNB_03745, FMGBINNB_00671, FMGBINNB_02957, FMGBINNB_01183

Subsystem: Alanine and Aspartate Metabolism